Alanine and aspartate metabolism in Pediococcus acidilactici 7 4
Subsystem of AGORA2 Pediococcus acidilactici 7 4, a genome-scale metabolic model of Pediococcus acidilactici 7 4, version 2.01. It holds 8 reactions and 9 genes.
Reactions are grouped by the subsystem they have in other AGORA2 strains.

reaction | equation | compartment | EC | gene rule | PMID
ALAD_R: Alanine dehydrogenase (EC 1.4.1.1) | L-alanine + H2O + NAD+ <=> H+ + NADH + Ammonium + Pyruvate | cytoplasm | 1.4.1.1 | 563194.3.peg.1354 or 563194.3.peg.775 | -
ALAR: Alanine Racemase | L-alanine <=> D-alanine | cytoplasm | 5.1.1.1 | 563194.3.403.peg | -
ALAALA: D-alanine--D-alanine ligase (EC 6.3.2.4) | 2 D-alanine + ATP => ADP + D-Alanyl-D-alanine + H+ + phosphate | cytoplasm | 6.3.2.4 | 563194.3.peg.1250 | -
ARGSL: Argininosuccinate Lyase | N(omega)-(L-Arginino)succinate <=> L-arginine + Fumarate | cytoplasm | 4.3.2.1 | 563194.3.1189_25.peg | -
ASNS1: Asparagine Synthase (Glutamine-Hydrolysing) | L-aspartate + ATP + L-glutamine + H2O => AMP + L-asparagine + L-glutamate + H+ + Diphosphate | cytoplasm | 6.3.5.4 | 563194.3.1901_13.peg | -
r0127: L-Asparagine Amidohydrolase / Cyanoamino Acid Metabolism / Nitrogen Metabolism Ec:3.5.1.1 Ec:3.5.1.38 | L-asparagine + H2O => L-aspartate + Ammonium | cytoplasm | 3.5.1.38 | 563194.3.1080_15.peg | -
ASNS2: asparagine synthetase | L-aspartate + ATP + Ammonium => AMP + L-asparagine + H+ + Diphosphate | cytoplasm | 6.3.1.1 | 563194.3.1078.peg | -
ASPTA: Aspartate Transaminase | 2-Oxoglutarate + L-aspartate <=> L-glutamate + Oxaloacetate | cytoplasm | 2.6.1.1 | 563194.3.1612.peg | -

Genes: 563194.3.peg.1250, 563194.3.peg.1354, 563194.3.peg.775, 563194.3.403.peg, 563194.3.1189_25.peg, 563194.3.1901_13.peg, 563194.3.1078.peg, 563194.3.1612.peg, 563194.3.1080_15.peg